# Homologous recombination - Helicobacter pylori Rif2
KEGG pathway hei03440
Organism: Helicobacter pylori Rif2 (Prokaryotes > Bacteria > Campylobacterota > Helicobacter)
Derived from the reference map by orthology, which does not show that the pathway is active here.
Only part of this genome's gene assignments is listed here.
Class: Genetic Information Processing > Replication and repair

Genes:
C730_06285: polynucleotide phosphorylase/polyadenylase [K00962; EC 2.7.7.8]
ruvC (C730_04500): Holliday junction resolvase [K01159; EC 3.1.21.10]
C730_07040: replicative DNA helicase [K02314; EC 5.6.2.3]
dnaG (C730_00055): DNA primase [K02316; EC 2.7.7.101]
dnaE (C730_07565): DNA polymerase III subunit alpha [K02337; EC 2.7.7.7]
C730_02570: DNA polymerase III subunit beta [K02338; EC 2.7.7.7]
C730_06455: DNA polymerase III subunit delta [K02340; EC 2.7.7.7]
C730_06365: DNA polymerase III subunit delta' [K02341; EC 2.7.7.7]
C730_07170: DNA polymerase III subunit epsilon [K02342; EC 2.7.7.7]
C730_03700: DNA polymerase III subunits gamma and tau [K02343; EC 2.7.7.7]
ruvA (C730_04535): holliday junction DNA helicase RuvA [K03550]
ruvB (C730_05475): Holliday junction DNA helicase RuvB [K03551; EC 5.6.2.4]
recA (C730_00765): recombination protein RecA [K03553]
C730_07895: ATP-dependent DNA helicase RecG [K03655; EC 5.6.2.4]
C730_04695: rep helicase, single-stranded DNA-dependent ATPase (rep) [K03657; EC 5.6.2.4]
C730_07660: DNA helicase II (uvrD) [K03657; EC 5.6.2.4]
C730_01965: primosome assembly protein PriA [K04066; EC 5.6.2.4]
recR (C730_04765): recombination protein RecR [K06187]
